MetaCyc:L-citrulline degradation in an organism or community that the file does not name
Subsystem of Model Exported from COBRA Toolbox (emilpaulitz/PCM), a genome-scale metabolic model of an organism or community that the file does not name. It holds 6 reactions and 3 genes.

1. ATP:carbamate phosphotransferase (R01395_EXP_1), EC 6.3.5.5
   Adenosine 5-triphosphate + Carbamate => Adenosine 5-diphosphate + H+, proton + Carbamoyl phosphate  (chloroplast)
   Genes: ATJea_1G36610

2. ATP:carbamate phosphotransferase (reversible) (R01395_REV_EXP_1), EC 6.3.5.5
   Adenosine 5-diphosphate + H+, proton + Carbamoyl phosphate => Adenosine 5-triphosphate + Carbamate  (chloroplast)
   Genes: ATJea_1G36610

3. ATP:carbamate phosphotransferase (R01395_EXP_2), EC 6.3.5.5
   Adenosine 5-triphosphate + Carbamate => Adenosine 5-diphosphate + H+, proton + Carbamoyl phosphate  (chloroplast)
   Genes: ATJea_3G36750

4. ATP:carbamate phosphotransferase (reversible) (R01395_REV_EXP_2), EC 6.3.5.5
   Adenosine 5-diphosphate + H+, proton + Carbamoyl phosphate => Adenosine 5-triphosphate + Carbamate  (chloroplast)
   Genes: ATJea_3G36750

5. Carbamoyl-phosphate:L-ornithine carbamoyltransferase (R01398), EC 2.1.3.3
   L-Ornithine + Carbamoyl phosphate => Orthophosphate + L-Citrulline  (chloroplast)
   Genes: ATJea_1G67630

6. Carbamoyl-phosphate:L-ornithine carbamoyltransferase (reversible) (R01398_REV), EC 2.1.3.3
   Orthophosphate + L-Citrulline => L-Ornithine + Carbamoyl phosphate  (chloroplast)
   Genes: ATJea_1G67630